1285.5 (emmamglass/ProbioticsAndWomensHealth): Nitrogen metabolism
Organism: Staphylococcus intermedius
4 reactions and 9 genes.
The model file names no subsystems; reactions are grouped by the subsystem or pathway that their identifiers have in BiGG, VMH, KEGG or MetaCyc, so a group may be only a fragment of its pathway.
Identifiers like slz:B5P37_10070 are KEGG genes, often of other species, which seem to stand in for this genome's matching genes.

- Carbamate + ATP ⇌ ADP + Carbamoylphosphate in the cytosol. ATP:carbamate phosphotransferase (EC 2.7.2.2), encoded by slz:B5P37_10070 or sdp:NCTC12225_00055 or ssd:SPSINT_0905 or haxi:HAALTHF_04080n.
- N2 + 8 Reducedferredoxin + 16 H2O + 16 ATP ⇌ 8 Oxidizedferredoxin + H2 + 16 ADP + 16 Phosphate + 2 NH3 + 6 H+ in the cytosol. reduced ferredoxin:dinitrogen oxidoreductase (ATP-hydrolysing) (EC 1.18.6.1), encoded by mfs:MFS40622_1279.
- Ethylnitronate + O2 + H+ + FMNH2 ⇌ H2O + FMN + Acetaldehyde + Nitrite in the cytosol. ethylnitronate:oxygen 2-oxidoreductase (nitrite-forming) (EC 1.13.12.16), encoded by sdp:NCTC12225_02144.
- Nitrite + 3 NADH + 4 H+ → NH4OH + H2O + 3 NAD in the cytosol. ammonium-hydroxide:NADP+ oxidoreductase (EC 1.7.1.4), encoded by ssd:SPSINT_2072 or ssd:SPSINT_2073 or tma:TM0754.